# Cardiolipin Biosynthesis CL(8:0/15:0/i-17:0/19:0) (PW316693)

Organism: Mus musculus
Category: Metabolic
Propagated by homology from PW233641

## Reactions among these elements
1. Dihydroxyacetone phosphate + NADH => Glycerol 3-phosphate + NAD; enzyme: Glycerol-3-phosphate dehydrogenase [NAD(+)], cytoplasmic (Gpd1)
2. Octanoyl-CoA + Glycerol 3-phosphate => Coenzyme A + LysoPA(8:0/0:0); enzyme: Glycerol-3-phosphate acyltransferase (Gpam)
3. LysoPA(8:0/0:0) + Pentadecanoyl-CoA => Coenzyme A + PA(8:0/15:0); enzyme: 1-Acyl-sn-glycerol-3-phosphate acyltransferase epsilon

## Proteins
Glycerol-3-phosphate dehydrogenase [NAD(+)], cytoplasmic (Gpd1, P13707); Glycerol-3-phosphate dehydrogenase [NAD(+)], cytoplasmic (Gpd1, Q5DTS5); 1-Acyl-sn-glycerol-3-phosphate acyltransferase epsilon (Agpat5, Q9D1E8); 1-acyl-sn-glycerol-3-phosphate acyltransferase epsilon (Agpat5, Q8CGN6); Phosphatidate cytidylyltransferase 2 (Cds2, Q99L43); Phosphatidate cytidylyltransferase 2 (Cds2, Q6NSU1); CDP-diacylglycerol--glycerol-3-phosphate 3-phosphatidyltransferase, mitochondrial (Pgs1, Q8BHF7); CDP-diacylglycerol--glycerol-3-phosphate 3-phosphatidyltransferase, mitochondrial (Pgs1, Q8R4R7); Phosphatidylglycerophosphatase and protein-tyrosine phosphatase 1 (Ptpmt1, Q66GT5); Phosphatidylglycerophosphatase and protein-tyrosine phosphatase 1 (Ptpmt1, Q9D622); Glycerol-3-phosphate acyltransferase; Cardiolipin synthase

## Genes in the diagram
Gpam, Crls1

## Metabolites
Coenzyme A; Cytidine monophosphate; Cytidine triphosphate; Dihydroxyacetone phosphate; Glycerol 3-phosphate; Hydrogen Ion; LysoPA(8:0/0:0); NAD; NADH; Octanoyl-CoA; PA(8:0/15:0); Pentadecanoyl-CoA; PG(16:0/16:0); Phosphate; Pyrophosphate; Water

## Description
Cardiolipin (CL) is an important component of the inner mitochondrial membrane where it constitutes about 20% of the total lipid composition. It is essential for the optimal function of numerous enzymes that are involved in mitochondrial energy metabolism (Wikipedia). Cardiolipin biosynthesis occurs mainly in the mitochondria, but there also exists an alternative synthesis route for CDP-diacylglycerol that takes place in the endoplasmic reticulum. This second route may supplement this pathway. All membrane-localized enzymes are coloured dark green in the image. First, dihydroxyacetone phosphate (or glycerone phosphate) from glycolysis is used by the cytosolic enzyme glycerol-3-phosphate dehydrogenase [NAD(+)] to synthesize sn-glycerol 3-phosphate. Second, the mitochondrial outer membrane enzyme glycerol-3-phosphate acyltransferase esterifies an acyl-group to the sn-1 position of sn-glycerol 3-phosphate to form 1-acyl-sn-glycerol 3-phosphate (lysophosphatidic acid or LPA). Third, the enzyme 1-acyl-sn-glycerol-3-phosphate acyltransferase converts LPA into phosphatidic acid (PA or 1,2-diacyl-sn-glycerol 3-phosphate) by esterifying an acyl-group to the sn-2 position of the glycerol backbone. PA is then transferred to the inner mitochondrial membrane to continue cardiolipin synthesis. Fourth, magnesium-dependent phosphatidate cytidylyltransferase catalyzes the conversion of PA into CDP-diacylglycerol. Fifth, CDP-diacylglycerol--glycerol-3-phosphate 3-phosphatidyltransferase synthesizes phosphatidylglycerophosphate (PGP). Sixth, phosphatidylglycerophosphatase and protein-tyrosine phosphatase dephosphorylates PGP to form phosphatidylglycerol (PG). Last, cardiolipin synthase catalyzes the synthesis of cardiolipin by transferring a phosphatidyl group from a second CDP-diacylglycerol to PG. It requires a divalent metal cation cofactor.